Fatty acid biosynthesis in Helicobacter pylori oki112
Subsystem of 1382921.3 (emmamglass/PATHGENN), a genome-scale metabolic model of Helicobacter pylori oki112. It holds 39 reactions and 12 genes.
The model file names no subsystems; reactions are grouped by the subsystem or pathway that their identifiers have in BiGG, VMH, KEGG or MetaCyc, so a group may be only a fragment of its pathway.
Gene identifiers with a prefix, such as hpyc:HPOKI112_04240, appear to be sequence matches in KEGG and can belong to other species.

1. (3R)-3-Hydroxypalmitoyl-[acyl-carrier-protein]:NADP+ oxidoreductase, EC 1.1.1.100, 2.3.1.85, 2.3.1.86
   R-3-hydroxypalmitoyl-acyl-carrierprotein- + NADP + 2 H+ <-> 3-oxohexadecanoyl-acp + NADPH  (cytosol)
   Genes: hpyc:HPOKI112_04240 or pmx:PERMA_1399

2. 3-oxoacyl-[acyl-carrier-protein] synthase, EC 2.3.1.179, 2.3.1.180, 2.3.1.41
   Myristoyl-ACP + Malonyl-acyl-carrierprotein- <-> CO2 + 3-oxohexadecanoyl-acp + ACP  (cytosol)
   Genes: hpyc:HPOKI112_04255

3. FabD, EC 2.3.1.39, 2.3.1.85, 2.3.1.86
   ACP + H+ + Malonyl-CoA <-> Malonyl-acyl-carrierprotein- + CoA  (cytosol)
   Genes: hpyb:HPOKI102_00735 or hpy:HP0090

4. 3-oxo-hexanoyl-[acyl-carrier protein] synthase, EC 2.3.1.179, 2.3.1.180, 2.3.1.41
   Butyryl-ACP + Malonyl-acyl-carrierprotein- <-> CO2 + 3-Oxohexanoyl-[acp] + ACP  (cytosol)
   Genes: hpyc:HPOKI112_04255

5. 3-Hydroxyhexanoyl-[Acyl-Carrier Protein] Reductase, EC 1.1.1.100, 2.3.1.85, 2.3.1.86
   D-3-Hydroxyhexanoyl-[acp] + NADP <-> 3-Oxohexanoyl-[acp] + NADPH  (cytosol)
   Genes: hpyc:HPOKI112_04240 or pmx:PERMA_1399

6. 3-oxo-decanoyl-[acyl-carrier protein] synthase, EC 2.3.1.179, 2.3.1.180, 2.3.1.41
   Octanoyl-ACP + Malonyl-acyl-carrierprotein- <-> CO2 + 3-oxodecanoyl-acp + ACP  (cytosol)
   Genes: hpyc:HPOKI112_04255

7. (3R)-3-Hydroxydecanoyl-[acyl-carrier-protein]:NADP+ oxidoreductase, EC 1.1.1.100, 2.3.1.85, 2.3.1.86
   (R)-3-Hydroxydecanoyl-[acyl-carrier protein] + NADP <-> 3-oxodecanoyl-acp + NADPH + H+  (cytosol)
   Genes: hpyc:HPOKI112_04240 or pmx:PERMA_1399

8. Beta-Ketoacyl-Acp Synthetase, EC 2.3.1.179, 2.3.1.180, 2.3.1.41
   Dodecanoyl-ACP + Malonyl-acyl-carrierprotein- <-> CO2 + 3-oxotetradecanoyl-acp + ACP  (cytosol)
   Genes: hpyc:HPOKI112_04255

9. 3-Oxo-Meristoyl-[Acyl-Carrier Protein] Reductase, EC 1.1.1.100, 2.3.1.85, 2.3.1.86
   HMA + NADP <-> 3-oxotetradecanoyl-acp + NADPH  (cytosol)
   Genes: hpyc:HPOKI112_04240 or pmx:PERMA_1399

10. 3-oxo-octanoyl-[acyl-carrier protein] synthase, EC 2.3.1.179, 2.3.1.180, 2.3.1.41
   Hexanoyl-ACP + H+ + Malonyl-acyl-carrierprotein- <-> CO2 + 3-oxooctanoyl-acp + ACP  (cytosol)
   Genes: hpyc:HPOKI112_04255

11. (3R)-3-Hydroxyoctanoyl-[acyl-carrier-protein]:NADP+ oxidoreductase, EC 1.1.1.100, 2.3.1.85, 2.3.1.86
   (R)-3-Hydroxyoctanoyl-[acyl-carrier protein] + NADP <-> 3-oxooctanoyl-acp + NADPH + H+  (cytosol)
   Genes: hpyc:HPOKI112_04240 or pmx:PERMA_1399

12. Acetoacetyl-[Acyl-Carrier Protein] Synthase, EC 2.3.1.179, 2.3.1.180, 2.3.1.41
   Acetyl-ACP + Malonyl-acyl-carrierprotein- <-> CO2 + Acetoacetyl-ACP + ACP  (cytosol)
   Genes: hpyc:HPOKI112_04255

13. (3R)-3-Hydroxybutanoyl-[acyl-carrier protein]:NADP+ oxidoreductase, EC 1.1.1.100, 2.3.1.85, 2.3.1.86
   (R)-3-Hydroxybutanoyl-[acyl-carrier protein] + NADP <-> Acetoacetyl-ACP + NADPH  (cytosol)
   Genes: hpyc:HPOKI112_04240 or pmx:PERMA_1399

14. 3-oxo-dodecanoyl-[acyl-carrier protein] synthase, EC 2.3.1.179, 2.3.1.180, 2.3.1.41
   Decanoyl-ACP + Malonyl-acyl-carrierprotein- <-> CO2 + 3-oxododecanoyl-acp + ACP  (cytosol)
   Genes: hpyc:HPOKI112_04255

15. 3-Oxo-Dodecanoyl-[Acyl-Carrier Protein] Reductase, EC 1.1.1.100, 2.3.1.85, 2.3.1.86
   D-3-Hydroxydodecanoyl-[acp] + NADP <-> 3-oxododecanoyl-acp + NADPH  (cytosol)
   Genes: hpyc:HPOKI112_04240 or pmx:PERMA_1399

16. 3-Oxoacyl-[Acyl-Carrier-Protein] Synthase Homolog, EC 2.3.1.-, 2.3.1.179, 2.3.1.41
   hexadecanoyl-acp + H+ + Malonyl-acyl-carrierprotein- <-> 3-Oxostearoyl-[acp] + CO2 + ACP  (cytosol)
   Genes: hpyc:HPOKI112_04255

17. Acyl-Coenzyme A Ligase, EC 6.2.1.3
   Palmitate + ATP + CoA -> Palmitoyl-CoA + PPi + AMP + H+  (cytosol)
   Genes: ful:C4N20_00865

18. Fatty-Acid Synthase, EC 2.3.1.85, 2.3.1.86, 4.2.1.58
   (R)-3-Hydroxyoctanoyl-[acyl-carrier protein] <-> (2E)-Octenoyl-[acp] + H2O  (cytosol)
   Genes: hpyb:HPOKI102_00400

19. Enoyl-[Acyl-Carrier-Protein] Reductase (Nadph) (N-C8:0), EC 1.3.1.10, 1.3.1.39, 2.3.1.85
   NADPH + H+ + (2E)-Octenoyl-[acp] <-> NADP + Octanoyl-ACP  (cytosol)
   Genes: hpyc:HPOKI112_01265

20. Trans Oct-2-Enoyl-[Acp] Reductase, EC 1.3.1.9, 2.3.1.86
   NAD + Octanoyl-ACP <-> NADH + H+ + (2E)-Octenoyl-[acp]  (cytosol)
   Genes: hpyc:HPOKI112_01265

21. Fatty-Acid Synthase, EC 2.3.1.85, 2.3.1.86, 4.2.1.58
   D-3-Hydroxyhexanoyl-[acp] <-> (2E)-Hexenoyl-[acp] + H2O  (cytosol)
   Genes: hpyb:HPOKI102_00400

22. Enoyl-[Acyl-Carrier-Protein] Reductase (Nadph) (N-C6:0), EC 1.3.1.10, 1.3.1.39, 2.3.1.85
   NADPH + H+ + (2E)-Hexenoyl-[acp] <-> NADP + Hexanoyl-ACP  (cytosol)
   Genes: hpyc:HPOKI112_01265

23. Trans Hex-2-Enoyl-[Acp]-Reductase, EC 1.3.1.9, 2.3.1.86
   NAD + Hexanoyl-ACP <-> NADH + H+ + (2E)-Hexenoyl-[acp]  (cytosol)
   Genes: hpyc:HPOKI112_01265

24. Fatty-Acid Synthase, EC 2.3.1.85, 2.3.1.86, 4.2.1.58
   (R)-3-Hydroxydecanoyl-[acyl-carrier protein] <-> (2E)-Decenoyl-[acp] + H2O + H+  (cytosol)
   Genes: hpyb:HPOKI102_00400

25. 2enoyl-acp reductase (c10:0), EC 1.3.1.9, 2.3.1.86
   NAD + Decanoyl-ACP <-> NADH + 2 H+ + (2E)-Decenoyl-[acp]  (cytosol)
   Genes: hpyc:HPOKI112_01265

26. Enoyl-[Acyl-Carrier-Protein] Reductase (Nadph) (N-C10:0), EC 1.3.1.10, 2.3.1.85
   NADPH + 2 H+ + (2E)-Decenoyl-[acp] <-> NADP + Decanoyl-ACP  (cytosol)
   Genes: hpyc:HPOKI112_01265

27. Crotonoyl-[Acyl-Carrier-Protein] Hydratase, EC 4.2.1.58
   (R)-3-Hydroxybutanoyl-[acyl-carrier protein] <-> But-2-enoyl-[acyl-carrier protein] + H2O  (cytosol)
   Genes: hpyb:HPOKI102_00400

28. 2enoyl-acp reductase (c4:0), EC 1.3.1.9, 2.3.1.86
   NAD + Butyryl-ACP <-> NADH + 2 H+ + But-2-enoyl-[acyl-carrier protein]  (cytosol)
   Genes: hpyc:HPOKI112_01265

29. Enoyl-[Acyl-Carrier-Protein] Reductase (Nadph) (N-C4:0), EC 1.3.1.10
   NADPH + 2 H+ + But-2-enoyl-[acyl-carrier protein] <-> NADP + Butyryl-ACP  (cytosol)
   Genes: hpyc:HPOKI112_01265

30. Fatty-Acid Synthase, EC 2.3.1.85, 2.3.1.86, 4.2.1.58
   D-3-Hydroxydodecanoyl-[acp] <-> (2E)-Dodecenoyl-[acp] + H2O  (cytosol)
   Genes: hpyb:HPOKI102_00400

31. Trans Dodec-2-Enoyl-[Acp] Reductase, EC 1.3.1.9, 2.3.1.86
   NAD + Dodecanoyl-ACP <-> NADH + 2 H+ + (2E)-Dodecenoyl-[acp]  (cytosol)
   Genes: hpyc:HPOKI112_01265

32. Enoyl-[Acyl-Carrier-Protein] Reductase (Nadph) (N-C12:0), EC 1.3.1.10, 1.3.1.39, 2.3.1.85
   NADPH + 2 H+ + (2E)-Dodecenoyl-[acp] <-> NADP + Dodecanoyl-ACP  (cytosol)
   Genes: hpyc:HPOKI112_01265

33. Fatty-Acid Synthase, EC 2.3.1.85, 2.3.1.86, 4.2.1.59
   HMA <-> (2E)-Tetradecenoyl-[acp] + H2O  (cytosol)
   Genes: hpyb:HPOKI102_00400

34. C-acyltransferase(decarboxylating, oxoacyl- and enoyl-reducing), EC 1.3.1.9, 2.3.1.86
   NAD + Myristoyl-ACP <-> NADH + 2 H+ + (2E)-Tetradecenoyl-[acp]  (cytosol)
   Genes: hpyc:HPOKI112_01265

35. C-acyltransferase(decarboxylating, oxoacyl- and enoyl-reducing and, EC 1.3.1.10, 2.3.1.85
   NADP + Myristoyl-ACP <-> NADPH + 2 H+ + (2E)-Tetradecenoyl-[acp]  (cytosol)
   Genes: hpyc:HPOKI112_01265

36. Fatty-Acid Synthase, EC 2.3.1.85, 2.3.1.86, 4.2.1.61
   2 H+ + R-3-hydroxypalmitoyl-acyl-carrierprotein- <-> (2E)-Hexadecenoyl-[acp] + H2O  (cytosol)
   Genes: hpyb:HPOKI102_00400

37. Hexadecanoyl-[Acyl-Carrier Protein:Malonyl-Coa, EC 1.3.1.10, 2.3.1.85
   NADPH + H+ + (2E)-Hexadecenoyl-[acp] <-> NADP + hexadecanoyl-acp  (cytosol)
   Genes: hpyc:HPOKI112_01265

38. 2enoyl-acp reductase (c16:0), EC 1.3.1.9, 2.3.1.86
   NAD + hexadecanoyl-acp <-> NADH + H+ + (2E)-Hexadecenoyl-[acp]  (cytosol)
   Genes: hpyc:HPOKI112_01265

39. ACCOACr, EC 6.4.1.2
   ATP + Acetyl-CoA + H2CO3 -> ADP + Phosphate + H+ + Malonyl-CoA  (cytosol)
   Genes: heb:U063_1396 or hpyb:HPOKI102_05680 or hpyc:HPOKI112_05020 or hpyc:HPOKI112_04260